# Bacterial secretion system - Escherichia sp. F1
KEGG pathway esf03070
Organism: Escherichia sp. F1 (Prokaryotes > Bacteria > Enterobacteria > Escherichia)
Genes are placed on KEGG's reference pathway by orthology. The organism may not use every step.
Only part of this genome's gene assignments is listed here.
Class: Environmental Information Processing > Membrane transport

Gram-negative bacteria secrete a wide range of proteins whose functions include biogenesis of organelles, such as pilli and flagella, nutrient acquisition, virulence, and efflux of drugs and other toxins. Six distinct secretion systems have been shown to mediate protein export through the inner and outer membranes of Gram-negative bacteria. These pathways are highly conserved throughout the Gram-negative bacterial species. In Gram-positive bacteria, secreted proteins are commonly translocated across the single membrane by the Sec pathway or the two-arginine (Tat) pathway.

Genes
  gspC (ACK8NJ_02015): general secretion pathway protein C [K02452]
  gspC (ACK8NJ_03740): general secretion pathway protein C [K02452]
  gspD (ACK8NJ_02010): general secretion pathway protein D [K02453]
  gspD (ACK8NJ_03745): general secretion pathway protein D [K02453]
  gspE (ACK8NJ_02005): general secretion pathway protein E [K02454; EC 7.4.2.8]
  gspE (ACK8NJ_03750): general secretion pathway protein E [K02454; EC 7.4.2.8]
  gspF (ACK8NJ_02000): general secretion pathway protein F [K02455]
  gspF (ACK8NJ_03755): general secretion pathway protein F [K02455]
  gspG (ACK8NJ_01995): general secretion pathway protein G [K02456]
  gspG (ACK8NJ_03760): general secretion pathway protein G [K02456]
  gspH (ACK8NJ_01990): general secretion pathway protein H [K02457]
  gspH (ACK8NJ_03765): general secretion pathway protein H [K02457]
  gspI (ACK8NJ_01985): general secretion pathway protein I [K02458]
  gspI (ACK8NJ_03770): general secretion pathway protein I [K02458]
  gspJ (ACK8NJ_01980): general secretion pathway protein J [K02459]
  gspJ (ACK8NJ_03775): general secretion pathway protein J [K02459]
  gspK (ACK8NJ_01975): general secretion pathway protein K [K02460]
  gspK (ACK8NJ_03780): general secretion pathway protein K [K02460]
  gspL (ACK8NJ_01970): general secretion pathway protein L [K02461]
  gspL (ACK8NJ_03785): general secretion pathway protein L [K02461]
  gspM (ACK8NJ_01965): general secretion pathway protein M [K02462]
  yghD (ACK8NJ_03790): general secretion pathway protein M [K02462]
  gspO (ACK8NJ_01960): general secretion pathway protein O [K02464; EC 3.4.23.43, 2.1.1.-]
  secA (ACK8NJ_19360): preprotein translocase subunit SecA [K03070; EC 7.4.2.8]
  secB (ACK8NJ_00525): preprotein translocase subunit SecB [K03071]
  secE (ACK8NJ_22400): preprotein translocase subunit SecE [K03073]
  secF (ACK8NJ_17725): preprotein translocase subunit SecF [K03074]
  secG (ACK8NJ_02715): preprotein translocase subunit SecG [K03075]
  secY (ACK8NJ_02135): preprotein translocase subunit SecY [K03076]
  ffh (ACK8NJ_05755): signal recognition particle subunit SRP54 [K03106; EC 3.6.5.4]
  ftsY (ACK8NJ_01320): fused signal recognition particle receptor [K03110]
  tatA (ACK8NJ_23105): sec-independent protein translocase protein TatA [K03116]
  tatB (ACK8NJ_23100): sec-independent protein translocase protein TatB [K03117]
  tatC (ACK8NJ_23095): sec-independent protein translocase protein TatC [K03118]
  yajC (ACK8NJ_17735): preprotein translocase subunit YajC [K03210]
  yidC (ACK8NJ_23835): YidC/Oxa1 family membrane protein insertase [K03217]
  tatE (ACK8NJ_16730): sec-independent protein translocase protein TatE [K03425]
  tssL (ACK8NJ_18685): type VI secretion system protein ImpK [K11892]
  tssJ (ACK8NJ_18695): type VI secretion system protein VasD [K11906]
  tssH (ACK8NJ_18735): type VI secretion system protein VasG [K11907]
  secM (ACK8NJ_19365): secretion monitor [K13301]
